Glycolysis / Gluconeogenesis in Pseudomonas monteilii USDA ARS USMARC 56711
Subsystem of EMBL GEMs Pseudomonas monteilii USDA ARS USMARC 56711, a genome-scale metabolic model of Pseudomonas monteilii USDA ARS USMARC 56711. It holds 20 reactions and 23 genes.
The model file names no subsystems; reactions are grouped by the subsystem or pathway that their identifiers have in BiGG, VMH, KEGG or MetaCyc, so a group may be only a fragment of its pathway.

reaction | equation | compartment | EC | gene rule | PMID
Alcohol dehydrogenase (ethanol, NADP) | Ethanol + NADP+ ⇌ Acetaldehyde + H+ + NADPH | cytosol | 1.1.1.1, 1.1.1.184, 1.1.1.2 | WP_060393763.1 or WP_060393860.1 | -
Enolase | D-Glycerate 2-phosphate ⇌ H2O + Phosphoenolpyruvate | cytosol | 4.2.1.11 | WP_060392859.1 | -
Pyruvate kinase | ADP + H+ + Phosphoenolpyruvate → ATP + Pyruvate | cytosol | 2.7.1.40 | WP_060392722.1 or WP_060393703.1 | -
Pyruvate dehydrogenase | CoA + NAD+ + Pyruvate → Acetyl-CoA + CO2 + NADH | cytosol | 2.3.1.12 | WP_060392209.1 and WP_060392210.1 and WP_060394212.1 | -
Pyruvate-ferredoxin oxidoreductase | CoA + Pyruvate + 2 Oxidized ferredoxin → Acetyl-CoA + CO2 + H+ + 2 Reduced ferredoxin | cytosol | 1.2.7.1, 1.2.7.11 | - | -
Phosphoenolpyruvate synthase | ATP + H2O + Pyruvate → AMP + 2 H+ + Phosphoenolpyruvate + Phosphate | cytosol | 2.7.9.2 | WP_060394275.1 | -
Fructose-bisphosphate aldolase | D-Fructose 1,6-bisphosphate ⇌ Dihydroxyacetone phosphate + Glyceraldehyde 3-phosphate | cytosol | 4.1.2.13 | WP_060395185.1 | -
Triose-phosphate isomerase | Dihydroxyacetone phosphate ⇌ Glyceraldehyde 3-phosphate | cytosol | 5.3.1.1 | WP_060392480.1 | -
Glyceraldehyde-3-phosphate dehydrogenase | Glyceraldehyde 3-phosphate + NAD+ + Phosphate ⇌ 3-Phospho-D-glyceroyl phosphate + H+ + NADH | cytosol | 1.2.1.59 | WP_060392735.1 or WP_060394203.1 | -
Phosphoglycerate kinase | 3-Phospho-D-glycerate + ATP ⇌ 3-Phospho-D-glyceroyl phosphate + ADP | cytosol | 2.7.2.3 | WP_060395187.1 | -
Fructose-bisphosphatase | D-Fructose 1,6-bisphosphate + H2O → D-Fructose 6-phosphate + Phosphate | cytosol | 3.1.3.11 | WP_060395246.1 | -
Glucose-6-phosphate isomerase | D-Glucose 6-phosphate ⇌ D-Fructose 6-phosphate | cytosol | 5.3.1.9 | WP_060392490.1 | -
Hexokinase (D-glucose:ATP) | ATP + D-Glucose → ADP + D-Glucose 6-phosphate + H+ | cytosol | 2.7.1.2 | WP_060392737.1 | -
Phosphoglycerate mutase | D-Glycerate 2-phosphate ⇌ 3-Phospho-D-glycerate | cytosol | 5.4.2.12 | WP_060394483.1 or WP_060395264.1 | -
1,4-alpha-glucan branching enzyme (glycogen -> bglycogen) | Glycogen → Branching glycogen | cytosol | 2.4.1.18 | WP_060394002.1 | -
Glycogen phosphorylase | Branching glycogen + Phosphate → D-Glucose 1-phosphate | cytosol | 2.4.1.1 | WP_060395247.1 | -
Glucose-1-phosphate adenylyltransferase | ATP + D-Glucose 1-phosphate + H+ → ADPglucose + Diphosphate | cytosol | 2.7.7.27 | - | -
Glycogen synthase (ADPGlc) | ADPglucose → ADP + Glycogen + H+ | cytosol | 2.4.1.21 | WP_060393965.1 | -
Glycogen phosphorylase | Glycogen + Phosphate → D-Glucose 1-phosphate | cytosol | - | WP_060394002.1 or WP_060395247.1 | -
Glycogen debranching enzyme (bglycogen -> glycogen) | Branching glycogen → Glycogen | cytosol | 2.4.1.18 | WP_060393969.1 | -